A KEGG organism pathway
Organism: Granulibacter bethesdensis CGDNIH2 (Prokaryotes > Bacteria > Alphaproteobacteria > Granulibacter)
Derived from the reference map by orthology, which does not show that the pathway is active here.
Only part of this genome's gene assignments is listed here.

Reaction sequence 1
1. 5-Phospho-alpha-D-ribose 1-diphosphate + L-Glutamine => 5-Phosphoribosylamine. 5-Phosphoribosylamine + Diphosphate + L-Glutamate <=> L-Glutamine + 5-Phospho-alpha-D-ribose 1-diphosphate + H2O (R01072, EC 2.4.2.14). Catalysed by amidophosphoribosyltransferase: GbCGDNIH2_0470.
2. 5-Phosphoribosylamine => 5'-Phosphoribosylglycinamide. ATP + 5-Phosphoribosylamine + Glycine <=> ADP + Orthophosphate + 5'-Phosphoribosylglycinamide (R04144, EC 6.3.4.13). Catalysed by phosphoribosylamine---glycine ligase: GbCGDNIH2_2297.
3. 5'-Phosphoribosylglycinamide => 5'-Phosphoribosyl-N-formylglycinamide. 10-Formyltetrahydrofolate + 5'-Phosphoribosylglycinamide <=> Tetrahydrofolate + 5'-Phosphoribosyl-N-formylglycinamide (R04325, EC 2.1.2.2). Catalysed by phosphoribosylglycinamide formyltransferase 1: GbCGDNIH2_2038.
4. 5'-Phosphoribosyl-N-formylglycinamide => 2-(Formamido)-N1-(5'-phosphoribosyl)acetamidine. ATP + 5'-Phosphoribosyl-N-formylglycinamide + L-Glutamine + H2O <=> ADP + Orthophosphate + 2-(Formamido)-N1-(5'-phosphoribosyl)acetamidine + L-Glutamate (R04463, EC 6.3.5.3). Catalysed by phosphoribosylformylglycinamidine synthase subunit PurS: GbCGDNIH2_1667; phosphoribosylformylglycinamidine synthase subunit PurQ / glutaminase: GbCGDNIH2_1669; phosphoribosylformylglycinamidine synthase subunit PurL: GbCGDNIH2_1670.
5. 2-(Formamido)-N1-(5'-phosphoribosyl)acetamidine => Aminoimidazole ribotide. ATP + 2-(Formamido)-N1-(5'-phosphoribosyl)acetamidine <=> ADP + Orthophosphate + Aminoimidazole ribotide (R04208, EC 6.3.3.1). Catalysed by phosphoribosylformylglycinamidine cyclo-ligase: GbCGDNIH2_2037.
6. Aminoimidazole ribotide => 5-Carboxyamino-1-(5-phospho-D-ribosyl)imidazole. ATP + Aminoimidazole ribotide + HCO3- <=> ADP + Orthophosphate + 5-Carboxyamino-1-(5-phospho-D-ribosyl)imidazole (R07404, EC 6.3.4.18). Catalysed by 5-(carboxyamino)imidazole ribonucleotide synthase: GbCGDNIH2_1365.
7. 5-Carboxyamino-1-(5-phospho-D-ribosyl)imidazole <=> 1-(5-Phospho-D-ribosyl)-5-amino-4-imidazolecarboxylate (R07405, EC 5.4.99.18). Catalysed by 5-(carboxyamino)imidazole ribonucleotide mutase: GbCGDNIH2_1364.
8. 1-(5-Phospho-D-ribosyl)-5-amino-4-imidazolecarboxylate <=> 1-(5'-Phosphoribosyl)-5-amino-4-(N-succinocarboxamide)-imidazole. ATP + 1-(5-Phospho-D-ribosyl)-5-amino-4-imidazolecarboxylate + L-Aspartate <=> ADP + Orthophosphate + 1-(5'-Phosphoribosyl)-5-amino-4-(N-succinocarboxamide)-imidazole (R04591, EC 6.3.2.6). Catalysed by phosphoribosylaminoimidazole-succinocarboxamide synthase: GbCGDNIH2_1666.
9. 1-(5'-Phosphoribosyl)-5-amino-4-(N-succinocarboxamide)-imidazole <=> 1-(5'-Phosphoribosyl)-5-amino-4-imidazolecarboxamide. 1-(5'-Phosphoribosyl)-5-amino-4-(N-succinocarboxamide)-imidazole <=> Fumarate + 1-(5'-Phosphoribosyl)-5-amino-4-imidazolecarboxamide (R04559, EC 4.3.2.2). Catalysed by adenylosuccinate lyase: GbCGDNIH2_1658.
10. 1-(5'-Phosphoribosyl)-5-amino-4-imidazolecarboxamide => 1-(5'-Phosphoribosyl)-5-formamido-4-imidazolecarboxamide. 10-Formyltetrahydrofolate + 1-(5'-Phosphoribosyl)-5-amino-4-imidazolecarboxamide <=> Tetrahydrofolate + 1-(5'-Phosphoribosyl)-5-formamido-4-imidazolecarboxamide (R04560, EC 2.1.2.3). Catalysed by phosphoribosylaminoimidazolecarboxamide formyltransferase / IMP cyclohydrolase: GbCGDNIH2_1647.
11. 1-(5'-Phosphoribosyl)-5-formamido-4-imidazolecarboxamide <=> IMP. IMP + H2O <=> 1-(5'-Phosphoribosyl)-5-formamido-4-imidazolecarboxamide (R01127, EC 3.5.4.10). Catalysed by phosphoribosylaminoimidazolecarboxamide formyltransferase / IMP cyclohydrolase: GbCGDNIH2_1647.

Reaction sequence 2
1. IMP => Xanthosine 5'-phosphate. IMP + NAD+ + H2O <=> Xanthosine 5'-phosphate + NADH + H+ (R01130, EC 1.1.1.205). Catalysed by IMP dehydrogenase: GbCGDNIH2_1147.
2. Xanthosine 5'-phosphate => GMP. ATP + Xanthosine 5'-phosphate + Ammonia <=> AMP + Diphosphate + GMP (R01230, EC 6.3.5.2). Catalysed by GMP synthase (glutamine-hydrolysing): GbCGDNIH2_1150. Alternatively: ATP + Xanthosine 5'-phosphate + L-Glutamine + H2O <=> AMP + Diphosphate + GMP + L-Glutamate (R01231, EC 6.3.5.2). Catalysed by GMP synthase (glutamine-hydrolysing): GbCGDNIH2_1150.
3. GMP <=> GDP. ATP + GMP <=> ADP + GDP (R00332, EC 2.7.4.8). Catalysed by guanylate kinase: GbCGDNIH2_2205.
4. GDP <=> GTP. ATP + GDP <=> ADP + GTP (R00330, EC 2.7.4.6). Catalysed by nucleoside-diphosphate kinase: GbCGDNIH2_2039.

Reaction sequence 3
1. IMP => N6-(1,2-Dicarboxyethyl)-AMP. GTP + IMP + L-Aspartate <=> GDP + Orthophosphate + N6-(1,2-Dicarboxyethyl)-AMP (R01135, EC 6.3.4.4). Catalysed by adenylosuccinate synthase: GbCGDNIH2_0847.
2. N6-(1,2-Dicarboxyethyl)-AMP => AMP. N6-(1,2-Dicarboxyethyl)-AMP <=> Fumarate + AMP (R01083, EC 4.3.2.2). Catalysed by adenylosuccinate lyase: GbCGDNIH2_1658.
3. AMP <=> ADP. ATP + AMP <=> 2 ADP (R00127, EC 2.7.4.3). Catalysed by adenylate kinase: GbCGDNIH2_0575.
4. ADP <=> ATP. ATP + NDP <=> ADP + Nucleoside triphosphate (R00331, EC 2.7.4.6). Catalysed by nucleoside-diphosphate kinase: GbCGDNIH2_2039.

Reaction sequence 4
1. ADP => dADP. dADP + Thioredoxin disulfide + H2O <=> Thioredoxin + ADP (R02017, EC 1.17.4.1). Catalysed by ribonucleoside-diphosphate reductase alpha chain: GbCGDNIH2_0887, GbCGDNIH2_1737; ribonucleoside-diphosphate reductase beta chain: GbCGDNIH2_0888.
2. dADP <=> dATP. ATP + dADP <=> ADP + dATP (R01137, EC 2.7.4.6). Catalysed by nucleoside-diphosphate kinase: GbCGDNIH2_2039.
3. New starting compound: GDP => dGDP. dGDP + Thioredoxin disulfide + H2O <=> GDP + Thioredoxin (R02019, EC 1.17.4.1). Catalysed by ribonucleoside-diphosphate reductase alpha chain: GbCGDNIH2_0887, GbCGDNIH2_1737; ribonucleoside-diphosphate reductase beta chain: GbCGDNIH2_0888.
4. dGDP <=> dGTP. ATP + dGDP <=> ADP + dGTP (R01857, EC 2.7.4.6). Catalysed by nucleoside-diphosphate kinase: GbCGDNIH2_2039.
5. New starting compound: CDP => dCDP. dCDP + Thioredoxin disulfide + H2O <=> Thioredoxin + CDP (R02024, EC 1.17.4.1). Catalysed by ribonucleoside-diphosphate reductase alpha chain: GbCGDNIH2_0887, GbCGDNIH2_1737; ribonucleoside-diphosphate reductase beta chain: GbCGDNIH2_0888.
6. dCDP => dCTP. ATP + dCDP <=> ADP + dCTP (R02326, EC 2.7.4.6). Catalysed by nucleoside-diphosphate kinase: GbCGDNIH2_2039.
7. New starting compound: UDP => dUDP. dUDP + Thioredoxin disulfide + H2O <=> Thioredoxin + UDP (R02018, EC 1.17.4.1). Catalysed by ribonucleoside-diphosphate reductase alpha chain: GbCGDNIH2_0887, GbCGDNIH2_1737; ribonucleoside-diphosphate reductase beta chain: GbCGDNIH2_0888.
8. dUDP => dUTP. ATP + dUDP <=> ADP + dUTP (R02331, EC 2.7.4.6). Catalysed by nucleoside-diphosphate kinase: GbCGDNIH2_2039.

Further reactions
Adenosine => Inosine. Adenosine + H2O <=> Inosine + Ammonia (R01560, EC 3.5.4.4). Catalysed by purine-nucleoside/S-methyl-5'-thioadenosine phosphorylase / adenosine deaminase: GbCGDNIH2_2312.
Inosine <=> Hypoxanthine. Inosine + Orthophosphate <=> Hypoxanthine + alpha-D-Ribose 1-phosphate (R01863, EC 2.4.2.1). Catalysed by purine-nucleoside/S-methyl-5'-thioadenosine phosphorylase / adenosine deaminase: GbCGDNIH2_2312.
5-Hydroxyisourate => 5-Hydroxy-2-oxo-4-ureido-2,5-dihydro-1H-imidazole-5-carboxylate. 5-Hydroxyisourate + H2O <=> 5-Hydroxy-2-oxo-4-ureido-2,5-dihydro-1H-imidazole-5-carboxylate (R06601, EC 3.5.2.17). Catalysed by 5-hydroxyisourate hydrolase: GbCGDNIH2_1243.
5-Hydroxy-2-oxo-4-ureido-2,5-dihydro-1H-imidazole-5-carboxylate => (S)-Allantoin. 5-Hydroxy-2-oxo-4-ureido-2,5-dihydro-1H-imidazole-5-carboxylate <=> (S)-Allantoin + CO2 (R06604, EC 4.1.1.97). Catalysed by 2-oxo-4-hydroxy-4-carboxy-5-ureidoimidazoline decarboxylase: GbCGDNIH2_1242.
(S)-Allantoin <=> Allantoate. (S)-Allantoin + H2O <=> Allantoate (R02425, EC 3.5.2.5). Catalysed by allantoinase: GbCGDNIH2_0418.
Guanosine <=> Guanine. Guanosine + Orthophosphate <=> Guanine + alpha-D-Ribose 1-phosphate (R02147, EC 2.4.2.1). Catalysed by purine-nucleoside/S-methyl-5'-thioadenosine phosphorylase / adenosine deaminase: GbCGDNIH2_2312.
D-Ribose 5-phosphate => 5-Phospho-alpha-D-ribose 1-diphosphate. ATP + D-Ribose 5-phosphate <=> AMP + 5-Phospho-alpha-D-ribose 1-diphosphate (R01049, EC 2.7.6.1). Catalysed by ribose-phosphate pyrophosphokinase: GbCGDNIH2_2314.
1-(5'-Phosphoribosyl)-5-amino-4-imidazolecarboxamide <=> 5-Amino-4-imidazolecarboxyamide. 1-(5'-Phosphoribosyl)-5-amino-4-imidazolecarboxamide + Diphosphate <=> 5-Amino-4-imidazolecarboxyamide + 5-Phospho-alpha-D-ribose 1-diphosphate (R04378, EC 2.4.2.7). Catalysed by adenine phosphoribosyltransferase: GbCGDNIH2_0336.
dAMP <=> dADP. ATP + dAMP <=> ADP + dADP (R01547, EC 2.7.4.3). Catalysed by adenylate kinase: GbCGDNIH2_0575.
AMP <=> Adenine. AMP + Diphosphate <=> Adenine + 5-Phospho-alpha-D-ribose 1-diphosphate (R00190, EC 2.4.2.7). Catalysed by adenine phosphoribosyltransferase: GbCGDNIH2_0336.
Adenosine <=> Adenine. Adenosine + Orthophosphate <=> Adenine + alpha-D-Ribose 1-phosphate (R01561, EC 2.4.2.1). Catalysed by purine-nucleoside/S-methyl-5'-thioadenosine phosphorylase / adenosine deaminase: GbCGDNIH2_2312.
Xanthine => Xanthosine 5'-phosphate. Xanthosine 5'-phosphate + Diphosphate <=> Xanthine + 5-Phospho-alpha-D-ribose 1-diphosphate (R02142, EC 2.4.2.22). Catalysed by xanthine phosphoribosyltransferase: GbCGDNIH2_1116.
Urea => HCO3- + Ammonia. Urea + 2 H2O <=> HCO3- + 2 Ammonia (R13420, EC 3.5.1.5). Catalysed by urease subunit alpha: GbCGDNIH2_2164; urease subunit beta: GbCGDNIH2_2163; urease subunit gamma: GbCGDNIH2_2162.
ATP => AMP. ATP + H2O <=> AMP + Diphosphate (R00087, EC 3.6.1.9). Catalysed by nucleoside triphosphate diphosphatase: GbCGDNIH2_1126.
ATP => 3',5'-Cyclic AMP. ATP <=> 3',5'-Cyclic AMP + Diphosphate (R00089, EC 4.6.1.1). Catalysed by adenylate cyclase: GbCGDNIH2_1422.
Guanine => GMP. GMP + Diphosphate <=> Guanine + 5-Phospho-alpha-D-ribose 1-diphosphate (R01229, EC 2.4.2.22). Catalysed by xanthine phosphoribosyltransferase: GbCGDNIH2_1116.
dGTP => dGMP. dGTP + H2O <=> dGMP + Diphosphate (R01855, EC 3.6.1.-). Catalysed by XTP/dITP diphosphohydrolase: GbCGDNIH2_0026.
dGMP <=> dGDP. ATP + dGMP <=> ADP + dGDP (R02090, EC 2.7.4.8). Catalysed by guanylate kinase: GbCGDNIH2_2205.
N6-Succino-2-amino-2'-deoxyadenylate => dZMP. N6-Succino-2-amino-2'-deoxyadenylate <=> dZMP + Fumarate (R12851, EC 4.3.2.2). Catalysed by adenylosuccinate lyase: GbCGDNIH2_1658.
dZMP => dZDP. dZMP + ATP <=> dZDP + ADP (R12852, EC 2.7.4.8). Catalysed by guanylate kinase: GbCGDNIH2_2205.
dZDP => dZTP. dZDP + ATP <=> dZTP + ADP (R12853, EC 2.7.4.6). Catalysed by nucleoside-diphosphate kinase: GbCGDNIH2_2039.
dGTP => Deoxyguanosine. dGTP + H2O <=> Deoxyguanosine + Triphosphate (R01856, EC 3.1.5.1). Catalysed by dGTPase: GbCGDNIH2_1261.
GTP => GMP. GTP + H2O <=> GMP + Diphosphate (R00426, EC 3.6.1.9). Catalysed by nucleoside triphosphate diphosphatase: GbCGDNIH2_1126.
GTP => Guanosine 3'-diphosphate 5'-triphosphate. ATP + GTP <=> AMP + Guanosine 3'-diphosphate 5'-triphosphate (R00429, EC 2.7.6.5). Catalysed by GTP diphosphokinase / guanosine-3',5'-bis(diphosphate) 3'-diphosphatase: GbCGDNIH2_0989.
Guanosine 3'-diphosphate 5'-triphosphate <=> Guanosine 3',5'-bis(diphosphate). Guanosine 3'-diphosphate 5'-triphosphate + H2O <=> Guanosine 3',5'-bis(diphosphate) + Orthophosphate (R03409, EC 3.6.1.11, 3.6.1.40). Catalysed by exopolyphosphatase / guanosine-5'-triphosphate,3'-diphosphate pyrophosphatase: GbCGDNIH2_0209, GbCGDNIH2_1145.
Guanosine 3',5'-bis(diphosphate) <=> GDP. Guanosine 3',5'-bis(diphosphate) + H2O <=> GDP + Diphosphate (R00336, EC 3.1.7.2). Catalysed by GTP diphosphokinase / guanosine-3',5'-bis(diphosphate) 3'-diphosphatase: GbCGDNIH2_0989.
GTP => 3',5'-Cyclic GMP. GTP <=> 3',5'-Cyclic GMP + Diphosphate (R00434, EC 4.6.1.1). Catalysed by adenylate cyclase: GbCGDNIH2_1422.
IDP <=> ITP. ATP + IDP <=> ADP + ITP (R00722, EC 2.7.4.6). Catalysed by nucleoside-diphosphate kinase: GbCGDNIH2_2039.
ITP => IMP. ITP + H2O <=> IMP + Diphosphate (R00720, EC 3.6.1.66). Catalysed by XTP/dITP diphosphohydrolase: GbCGDNIH2_0026; nucleoside triphosphate diphosphatase: GbCGDNIH2_1126.
XTP => Xanthosine 5'-phosphate. XTP + H2O <=> Xanthosine 5'-phosphate + Diphosphate (R02720, EC 3.6.1.66). Catalysed by XTP/dITP diphosphohydrolase: GbCGDNIH2_0026.
dIDP <=> dITP. ATP + dIDP <=> ADP + dITP (R03530, EC 2.7.4.6). Catalysed by nucleoside-diphosphate kinase: GbCGDNIH2_2039.
dITP => 2'-Deoxyinosine 5'-phosphate. dITP + H2O <=> 2'-Deoxyinosine 5'-phosphate + Diphosphate (R03531, EC 3.6.1.66). Catalysed by XTP/dITP diphosphohydrolase: GbCGDNIH2_0026.
2',3'-Cyclic AMP => 3'-AMP. 2',3'-Cyclic AMP + H2O <=> 3'-AMP (R03537, EC 3.1.4.16). Catalysed by 2',3'-cyclic-nucleotide 2'-phosphodiesterase: GbCGDNIH2_1096.
2',3'-Cyclic GMP => Guanosine 3'-phosphate. 2',3'-Cyclic GMP + H2O <=> Guanosine 3'-phosphate (R05135, EC 3.1.4.16). Catalysed by 2',3'-cyclic-nucleotide 2'-phosphodiesterase: GbCGDNIH2_1096.
Sulfate => Adenylyl sulfate. ATP + Sulfate <=> Diphosphate + Adenylyl sulfate (R00529, EC 2.7.7.4). Catalysed by bifunctional enzyme CysN/CysC: GbCGDNIH2_2160; sulfate adenylyltransferase subunit 2: GbCGDNIH2_1847.
Adenylyl sulfate => 3'-Phosphoadenylyl sulfate. ATP + Adenylyl sulfate <=> ADP + 3'-Phosphoadenylyl sulfate (R00509, EC 2.7.1.25). Catalysed by bifunctional enzyme CysN/CysC: GbCGDNIH2_2160.

This pathway is Purine metabolism - Granulibacter bethesdensis CGDNIH2.
KEGG pathway gbh00230
Class: Metabolism > Nucleotide metabolism

Modules complete in this genome
De novo purine biosynthesis, PRPP + glutamine => IMP (M00048)
Adenine ribonucleotide biosynthesis, IMP => ADP,ATP (M00049)
Guanine ribonucleotide biosynthesis, IMP => GDP,GTP (M00050)
Deoxyribonucleotide biosynthesis, ADP/GDP/CDP/UDP => dATP/dGTP/dCTP/dUTP (M00053)
PRPP biosynthesis, ribose-5P => PRPP (M00005)
